One subsystem of AGORA2 Campylobacter coli JV20, a genome-scale metabolic model of Campylobacter coli JV20, version 2.01: 12 reactions and 12 genes.

1. L-2-amino-3-oxobutanoate decarboxylation (spontaneous), EC 1.1.1.381
   L-2-amino-3-oxobutanoic acid + H+ => ammonioacetone + CO2  (cytosol)
   MetaNetX MNXR68366

2. aspartate kinase, irreversible
   L-aspartate + ATP => 4-Phospho-L-aspartate + ADP  (cytosol)
   Genes: 864566.3.peg.45 or 864566.3.peg.859

3. aspartate-semialdehyde dehydrogenase, EC 1.2.1.11
   L-Aspartate 4-semialdehyde + NADP+ + phosphate <=> 4-Phospho-L-aspartate + H+ + NADPH  (cytosol)
   Genes: 864566.3.peg.326
   MetaNetX MNXR832

4. homoserine dehydrogenase (NADH), EC 1.1.1.3
   L-homoserine + NAD+ <=> L-Aspartate 4-semialdehyde + H+ + NADH  (cytosol)
   Genes: 864566.3.peg.1061
   MetaNetX MNXR3044

5. homoserine dehydrogenase (NADPH), EC 1.1.1.3
   L-homoserine + NADP+ <=> L-Aspartate 4-semialdehyde + H+ + NADPH  (cytosol)
   Genes: 864566.3.peg.1061
   MetaNetX MNXR3045

6. homoserine kinase, EC 2.7.1.39
   ATP + L-homoserine => ADP + H+ + O-phosphonato-L-homoserine(2-)  (cytosol)
   Genes: 864566.3.peg.1046 or 864566.3.peg.229
   Rhea 13988; KEGG R01771; MetaNetX MNXR100737

7. Threonine Synthase, EC 4.2.3.1
   H2O + O-phosphonato-L-homoserine(2-) => phosphate + L-threonine  (cytosol)
   Genes: 864566.3.peg.539
   KEGG R01466; MetaNetX MNXR104846

8. L-Threonine Deaminase, EC 4.3.1.19
   L-threonine => 2-Oxobutanoate + Ammonium  (cytosol)
   Genes: 864566.3.peg.521
   KEGG R00996; MetaNetX MNXR104714

9. 3-Phospho-D-glycerateNAD+ 2-oxidoreductase, EC 1.1.1.95
   3-Phospho-D-glycerate + NAD+ <=> 3-phosphonatooxypyruvate(3-) + H+ + NADH  (cytosol)
   Genes: 864566.3.peg.423
   MetaNetX MNXR4184

10. Phosphoserine Transaminase, EC 2.6.1.52
   3-phosphonatooxypyruvate(3-) + L-glutamate => 2-Oxoglutarate + O-Phospho-L-serine  (cytosol)
   Genes: 864566.3.peg.1257
   Rhea 14332; KEGG R04173; MetaNetX MNXR103225

11. Phosphoserine Phosphatase (L-Serine), EC 3.1.3.3
   H2O + O-Phospho-L-serine => phosphate + L-serine  (cytosol)
   Genes: 864566.3.peg.1200
   Rhea 21211; KEGG R00582; MetaNetX MNXR103260

12. Glycine Hydroxymethyltransferase, Reversible, EC 2.1.2.1
   L-serine + 5,6,7,8-Tetrahydrofolate <=> Glycine + H2O + 5,10-Methylenetetrahydrofolate  (cytosol)
   Genes: 864566.3.peg.1332
   Rhea 15484; KEGG R00945; MetaNetX MNXR100142

Genes: 864566.3.peg.326, 864566.3.peg.45, 864566.3.peg.859, 864566.3.peg.1332, 864566.3.peg.1061, 864566.3.peg.1046, 864566.3.peg.229, 864566.3.peg.423, 864566.3.peg.1257, 864566.3.peg.1200, 864566.3.peg.521, 864566.3.peg.539

Subsystem: Glycine, serine, alanine, and threonine metabolism